A KEGG organism pathway
Organism: Bacillus cereus Q1 (Prokaryotes > Bacteria > Bacilli > Bacillus)
Genes are placed on KEGG's reference pathway by orthology. The organism may not use every step.

Reactions:
- L-Tryptophan => L-Formylkynurenine. L-Tryptophan + Oxygen <=> L-Formylkynurenine (R00678, EC 1.13.11.11). Catalysed by tryptophan 2,3-dioxygenase: BCQ_2598.
- L-Formylkynurenine => L-Kynurenine. L-Formylkynurenine + H2O <=> Formate + L-Kynurenine (R01959, EC 3.5.1.9). Catalysed by arylformamidase: BCQ_2599.
- 3-Hydroxy-L-kynurenine => 3-Hydroxyanthranilate. 3-Hydroxy-L-kynurenine + H2O <=> 3-Hydroxyanthranilate + L-Alanine (R02668, EC 3.7.1.3). Catalysed by kynureninase: kynU (BCQ_2600).
- 3-Hydroxyanthranilate => Cinnavalininate. 2 3-Hydroxyanthranilate + 4 Oxygen <=> Cinnavalininate + 2 Superoxide + 2 Hydrogen peroxide + 2 H+ (R02670, EC 1.11.1.6). Catalysed by catalase: katB (BCQ_0929), katB (BCQ_1216), katX (BCQ_2836), kat (BCQ_2965).
- Indole-3-acetaldehyde => Indole-3-acetate. Indole-3-acetaldehyde + NAD+ + H2O <=> Indole-3-acetate + NADH + H+ (R02678, EC 1.2.1.3). Catalysed by aldehyde dehydrogenase (NAD+): ywdH (BCQ_1358), aldA (BCQ_2670), dhaS (BCQ_3348).
- L-Tryptophan => Indolepyruvate. L-Tryptophan + H2O + Oxygen <=> Indolepyruvate + Ammonia + Hydrogen peroxide (R00677, EC 1.4.3.2). Catalysed by L-amino-acid oxidase: BCQ_1915, BCQ_2015.
- (Indol-3-yl)acetamide => Indole-3-acetate. (Indol-3-yl)acetamide + H2O <=> Indole-3-acetate + Ammonia (R03096, EC 3.5.1.4). Catalysed by amidase: gatA (BCQ_1912), gatA (BCQ_2054), BCQ_2472.
- L-Formylkynurenine => Formylanthranilate. L-Formylkynurenine + H2O <=> Formylanthranilate + L-Alanine (R03936, EC 3.7.1.3). Catalysed by kynureninase: kynU.
- Formylanthranilate => Anthranilate. Formylanthranilate + H2O <=> Formate + Anthranilate (R00988, EC 3.5.1.9). Catalysed by arylformamidase: BCQ_2599.
- L-Kynurenine => Anthranilate. L-Kynurenine + H2O <=> Anthranilate + L-Alanine (R00987, EC 3.7.1.3). Catalysed by kynureninase: kynU.
- 2-Oxoadipate => Glutaryl-CoA. 2-Oxoadipate + CoA + NAD+ <=> Glutaryl-CoA + CO2 + NADH + H+ (R01933, EC 1.2.1.-). Catalysed by dihydrolipoyl dehydrogenase: acoL (BCQ_2614), pdhD (BCQ_3758), bfmbC (BCQ_3950); 2-oxoglutarate dehydrogenase E2 component (dihydrolipoamide succinyltransferase): odhB (BCQ_1323).
- Acetoacetyl-CoA => Acetyl-CoA. 2 Acetyl-CoA <=> CoA + Acetoacetyl-CoA (R00238, EC 2.3.1.9). Catalysed by acetyl-CoA C-acetyltransferase: BCQ_3424, thl (BCQ_3813), atoB (BCQ_5185).
- 5-Hydroxy-N-formylkynurenine => 5-Hydroxykynurenine. 5-Hydroxy-N-formylkynurenine + H2O <=> 5-Hydroxykynurenine + Formate (R04911, EC 3.5.1.9). Catalysed by arylformamidase: BCQ_2599.
- 5-Hydroxyindoleacetaldehyde => 5-Hydroxyindoleacetate. 5-Hydroxyindoleacetaldehyde + NAD+ + H2O <=> 5-Hydroxyindoleacetate + H+ + NADH (R04903, EC 1.2.1.3). Catalysed by aldehyde dehydrogenase (NAD+): ywdH, aldA, dhaS.
- Melatonin => 6-Hydroxymelatonin. Melatonin + [Reduced NADPH---hemoprotein reductase] + Oxygen <=> 6-Hydroxymelatonin + [Oxidized NADPH---hemoprotein reductase] + H2O (R03629, EC 1.14.14.1). Catalysed by cytochrome P450 / NADPH-cytochrome P450 reductase: cypD (BCQ_3034).

The pathway described above: Tryptophan metabolism - Bacillus cereus Q1
KEGG pathway bcq00380
Class: Metabolism > Amino acid metabolism
